Fatty acid metabolism - Campylobacter devanensis
KEGG pathway cdev01212
Organism: Campylobacter devanensis (Prokaryotes > Bacteria > Campylobacterota > Campylobacter)
Derived from the reference map by orthology, which does not show that the pathway is active here.
Class: Pathway map

Fatty acid biosynthesis, elongation (module M00083, complete in this genome):
(1) Acetyl-[acyl-carrier protein] + Malonyl-[acyl-carrier protein] => Acetoacetyl-[acp]. Acetyl-[acyl-carrier protein] + Malonyl-[acyl-carrier protein] <=> Acetoacetyl-[acp] + CO2 + Acyl-carrier protein (R04355, EC 2.3.1.179). Catalysed by 3-oxoacyl-[acyl-carrier-protein] synthase II: fabF (CIGN_1299).
(2) Acetoacetyl-[acp] => (3R)-3-Hydroxybutanoyl-[acyl-carrier protein]. (3R)-3-Hydroxybutanoyl-[acyl-carrier protein] + NADP+ <=> Acetoacetyl-[acp] + NADPH + H+ (R04533, EC 1.1.1.100). Catalysed by 3-oxoacyl-[acyl-carrier protein] reductase: fabG (CIGN_1297).
(3) (3R)-3-Hydroxybutanoyl-[acyl-carrier protein] => But-2-enoyl-[acyl-carrier protein]. (3R)-3-Hydroxybutanoyl-[acyl-carrier protein] <=> But-2-enoyl-[acyl-carrier protein] + H2O (R04428, EC 4.2.1.59). Catalysed by 3-hydroxyacyl-[acyl-carrier-protein] dehydratase: fabZ (CIGN_0392).
(4) But-2-enoyl-[acyl-carrier protein] => Butyryl-[acp]. Butyryl-[acp] + NAD+ <=> But-2-enoyl-[acyl-carrier protein] + NADH + H+ (R04429, EC 1.3.1.9). Catalysed by enoyl-[acyl-carrier protein] reductase I: fabI (CIGN_1493). Alternatively: Butyryl-[acp] + NADP+ <=> But-2-enoyl-[acyl-carrier protein] + NADPH + H+ (R04430, EC 1.3.1.10). Catalysed by enoyl-[acyl-carrier protein] reductase I: fabI.
(5) Butyryl-[acp] + Malonyl-[acyl-carrier protein] => 3-Oxohexanoyl-[acp]. Butyryl-[acp] + Malonyl-[acyl-carrier protein] <=> 3-Oxohexanoyl-[acp] + CO2 + Acyl-carrier protein (R04952, EC 2.3.1.179). Catalysed by 3-oxoacyl-[acyl-carrier-protein] synthase II: fabF.
(6) 3-Oxohexanoyl-[acp] => (3R)-3-Hydroxyhexanoyl-[acyl-carrier protein]. (3R)-3-Hydroxyhexanoyl-[acyl-carrier protein] + NADP+ <=> 3-Oxohexanoyl-[acp] + NADPH + H+ (R04953, EC 1.1.1.100). Catalysed by 3-oxoacyl-[acyl-carrier protein] reductase: fabG.
(7) (3R)-3-Hydroxyhexanoyl-[acyl-carrier protein] => trans-Hex-2-enoyl-[acp]. (3R)-3-Hydroxyhexanoyl-[acyl-carrier protein] <=> trans-Hex-2-enoyl-[acp] + H2O (R04954, EC 4.2.1.59). Catalysed by 3-hydroxyacyl-[acyl-carrier-protein] dehydratase: fabZ.
(8) trans-Hex-2-enoyl-[acp] => Hexanoyl-[acp]. Hexanoyl-[acp] + NAD+ <=> trans-Hex-2-enoyl-[acp] + NADH + H+ (R04955, EC 1.3.1.9). Catalysed by enoyl-[acyl-carrier protein] reductase I: fabI. Alternatively: Hexanoyl-[acp] + NADP+ <=> trans-Hex-2-enoyl-[acp] + NADPH + H+ (R04956, EC 1.3.1.10). Catalysed by enoyl-[acyl-carrier protein] reductase I: fabI.
(9) Hexanoyl-[acp] + Malonyl-[acyl-carrier protein] => 3-Oxooctanoyl-[acp]. Hexanoyl-[acp] + Malonyl-[acyl-carrier protein] <=> 3-Oxooctanoyl-[acp] + CO2 + Acyl-carrier protein (R04957, EC 2.3.1.179). Catalysed by 3-oxoacyl-[acyl-carrier-protein] synthase II: fabF.
(10) 3-Oxooctanoyl-[acp] => (3R)-3-Hydroxyoctanoyl-[acyl-carrier protein]. (3R)-3-Hydroxyoctanoyl-[acyl-carrier protein] + NADP+ <=> 3-Oxooctanoyl-[acp] + NADPH + H+ (R04536, EC 1.1.1.100). Catalysed by 3-oxoacyl-[acyl-carrier protein] reductase: fabG.
(11) (3R)-3-Hydroxyoctanoyl-[acyl-carrier protein] => trans-Oct-2-enoyl-[acp]. (3R)-3-Hydroxyoctanoyl-[acyl-carrier protein] <=> trans-Oct-2-enoyl-[acp] + H2O (R04537, EC 4.2.1.59). Catalysed by 3-hydroxyacyl-[acyl-carrier-protein] dehydratase: fabZ.
(12) trans-Oct-2-enoyl-[acp] => Octanoyl-[acp]. Octanoyl-[acp] + NAD+ <=> trans-Oct-2-enoyl-[acp] + NADH + H+ (R04958, EC 1.3.1.9). Catalysed by enoyl-[acyl-carrier protein] reductase I: fabI. Alternatively: Octanoyl-[acp] + NADP+ <=> trans-Oct-2-enoyl-[acp] + NADPH + H+ (R04959, EC 1.3.1.10). Catalysed by enoyl-[acyl-carrier protein] reductase I: fabI.
(13) Octanoyl-[acp] + Malonyl-[acyl-carrier protein] => 3-Oxodecanoyl-[acp]. Octanoyl-[acp] + Malonyl-[acyl-carrier protein] <=> 3-Oxodecanoyl-[acp] + CO2 + Acyl-carrier protein (R04960, EC 2.3.1.179). Catalysed by 3-oxoacyl-[acyl-carrier-protein] synthase II: fabF.
(14) 3-Oxodecanoyl-[acp] => (3R)-3-Hydroxydecanoyl-[acyl-carrier protein]. (3R)-3-Hydroxydecanoyl-[acyl-carrier protein] + NADP+ <=> 3-Oxodecanoyl-[acp] + NADPH (R04534, EC 1.1.1.100). Catalysed by 3-oxoacyl-[acyl-carrier protein] reductase: fabG.
(15) (3R)-3-Hydroxydecanoyl-[acyl-carrier protein] => trans-Dec-2-enoyl-[acp]. (3R)-3-Hydroxydecanoyl-[acyl-carrier protein] <=> trans-Dec-2-enoyl-[acp] + H2O (R04535, EC 4.2.1.59). Catalysed by 3-hydroxyacyl-[acyl-carrier-protein] dehydratase: fabZ.
(16) trans-Dec-2-enoyl-[acp] => Decanoyl-[acp]. Decanoyl-[acp] + NAD+ <=> trans-Dec-2-enoyl-[acp] + NADH + H+ (R04961, EC 1.3.1.9). Catalysed by enoyl-[acyl-carrier protein] reductase I: fabI. Alternatively: Decanoyl-[acp] + NADP+ <=> trans-Dec-2-enoyl-[acp] + NADPH + H+ (R04962, EC 1.3.1.10). Catalysed by enoyl-[acyl-carrier protein] reductase I: fabI.
(17) Decanoyl-[acp] + Malonyl-[acyl-carrier protein] => 3-Oxododecanoyl-[acp]. Decanoyl-[acp] + Malonyl-[acyl-carrier protein] <=> 3-Oxododecanoyl-[acp] + CO2 + Acyl-carrier protein (R04963, EC 2.3.1.179). Catalysed by 3-oxoacyl-[acyl-carrier-protein] synthase II: fabF.
(18) 3-Oxododecanoyl-[acp] => (3R)-3-Hydroxydodecanoyl-[acyl-carrier protein]. (3R)-3-Hydroxydodecanoyl-[acyl-carrier protein] + NADP+ <=> 3-Oxododecanoyl-[acp] + NADPH + H+ (R04964, EC 1.1.1.100). Catalysed by 3-oxoacyl-[acyl-carrier protein] reductase: fabG.
(19) (3R)-3-Hydroxydodecanoyl-[acyl-carrier protein] => trans-Dodec-2-enoyl-[acp]. (3R)-3-Hydroxydodecanoyl-[acyl-carrier protein] <=> trans-Dodec-2-enoyl-[acp] + H2O (R04965, EC 4.2.1.59). Catalysed by 3-hydroxyacyl-[acyl-carrier-protein] dehydratase: fabZ.
(20) trans-Dodec-2-enoyl-[acp] => Dodecanoyl-[acyl-carrier protein]. Dodecanoyl-[acyl-carrier protein] + NAD+ <=> trans-Dodec-2-enoyl-[acp] + NADH + H+ (R04724, EC 1.3.1.9). Catalysed by enoyl-[acyl-carrier protein] reductase I: fabI. Alternatively: Dodecanoyl-[acyl-carrier protein] + NADP+ <=> trans-Dodec-2-enoyl-[acp] + NADPH + H+ (R04725, EC 1.3.1.10). Catalysed by enoyl-[acyl-carrier protein] reductase I: fabI.
(21) Dodecanoyl-[acyl-carrier protein] + Malonyl-[acyl-carrier protein] => 3-Oxotetradecanoyl-[acp]. Dodecanoyl-[acyl-carrier protein] + Malonyl-[acyl-carrier protein] <=> 3-Oxotetradecanoyl-[acp] + CO2 + Acyl-carrier protein (R04726, EC 2.3.1.179). Catalysed by 3-oxoacyl-[acyl-carrier-protein] synthase II: fabF.
(22) 3-Oxotetradecanoyl-[acp] => (3R)-3-Hydroxytetradecanoyl-[acyl-carrier protein]. (3R)-3-Hydroxytetradecanoyl-[acyl-carrier protein] + NADP+ <=> 3-Oxotetradecanoyl-[acp] + NADPH + H+ (R04566, EC 1.1.1.100). Catalysed by 3-oxoacyl-[acyl-carrier protein] reductase: fabG.
(23) (3R)-3-Hydroxytetradecanoyl-[acyl-carrier protein] => trans-Tetradec-2-enoyl-[acp]. (3R)-3-Hydroxytetradecanoyl-[acyl-carrier protein] <=> trans-Tetradec-2-enoyl-[acp] + H2O (R04568, EC 4.2.1.59). Catalysed by 3-hydroxyacyl-[acyl-carrier-protein] dehydratase: fabZ.
(24) trans-Tetradec-2-enoyl-[acp] => Tetradecanoyl-[acp]. Tetradecanoyl-[acp] + NAD+ <=> trans-Tetradec-2-enoyl-[acp] + NADH + H+ (R04966, EC 1.3.1.9). Catalysed by enoyl-[acyl-carrier protein] reductase I: fabI. Alternatively: Tetradecanoyl-[acp] + NADP+ <=> trans-Tetradec-2-enoyl-[acp] + NADPH + H+ (R04967, EC 1.3.1.10). Catalysed by enoyl-[acyl-carrier protein] reductase I: fabI.
(25) Tetradecanoyl-[acp] + Malonyl-[acyl-carrier protein] => 3-Oxohexadecanoyl-[acp]. Tetradecanoyl-[acp] + Malonyl-[acyl-carrier protein] <=> 3-Oxohexadecanoyl-[acp] + CO2 + Acyl-carrier protein (R04968, EC 2.3.1.179). Catalysed by 3-oxoacyl-[acyl-carrier-protein] synthase II: fabF.
(26) 3-Oxohexadecanoyl-[acp] => (3R)-3-Hydroxypalmitoyl-[acyl-carrier protein]. (3R)-3-Hydroxypalmitoyl-[acyl-carrier protein] + NADP+ <=> 3-Oxohexadecanoyl-[acp] + NADPH + H+ (R04543, EC 1.1.1.100). Catalysed by 3-oxoacyl-[acyl-carrier protein] reductase: fabG.
(27) (3R)-3-Hydroxypalmitoyl-[acyl-carrier protein] => trans-Hexadec-2-enoyl-[acp]. (3R)-3-Hydroxypalmitoyl-[acyl-carrier protein] <=> trans-Hexadec-2-enoyl-[acp] + H2O (R04544, EC 4.2.1.59). Catalysed by 3-hydroxyacyl-[acyl-carrier-protein] dehydratase: fabZ.
(28) trans-Hexadec-2-enoyl-[acp] => Hexadecanoyl-[acp]. Hexadecanoyl-[acp] + NAD+ <=> trans-Hexadec-2-enoyl-[acp] + NADH + H+ (R04969, EC 1.3.1.9). Catalysed by enoyl-[acyl-carrier protein] reductase I: fabI. Alternatively: Hexadecanoyl-[acp] + NADP+ <=> trans-Hexadec-2-enoyl-[acp] + NADPH + H+ (R04970, EC 1.3.1.10). Catalysed by enoyl-[acyl-carrier protein] reductase I: fabI.

Fatty acid biosynthesis, initiation (module M00082, complete in this genome):
(1) Acetyl-CoA => Malonyl-CoA. ATP + Acetyl-CoA + HCO3- <=> ADP + Orthophosphate + Malonyl-CoA (R00742, EC 6.4.1.2). Catalysed by acetyl-CoA carboxylase, biotin carboxylase subunit: accC1 (CIGN_1392), accC2 (CIGN_1481); acetyl-CoA carboxylase carboxyl transferase subunit alpha: accA (CIGN_1300); acetyl-CoA carboxylase carboxyl transferase subunit beta: accD (CIGN_1262); acetyl-CoA carboxylase biotin carboxyl carrier protein: accB1 (CIGN_1391), accB2 (CIGN_1480).
(2) Malonyl-CoA => Malonyl-[acyl-carrier protein]. Malonyl-CoA + Acyl-carrier protein <=> CoA + Malonyl-[acyl-carrier protein] (R01626, EC 2.3.1.39). Catalysed by [acyl-carrier-protein] S-malonyltransferase: fabD (CIGN_1334).
(3) From the substrate of step 1: Acetyl-CoA => Acetyl-[acyl-carrier protein]. Reaction R01624. No gene is listed for this step.
(4) Acetyl-[acyl-carrier protein] + Malonyl-[acyl-carrier protein] => Acetoacetyl-[acp]. Reaction R04355 (fabF), as in step 1 of module M00083.
* Alternative to steps 3-4: Acetyl-CoA + Malonyl-[acyl-carrier protein] => Acetoacetyl-[acp]. Acetyl-CoA + Malonyl-[acyl-carrier protein] <=> Acetoacetyl-[acp] + CoA + CO2 (R10707, EC 2.3.1.180). Catalysed by 3-oxoacyl-[acyl-carrier-protein] synthase III: fabH (CIGN_0313), CIGN_1150.

Further reactions:
* Hexadecanoyl-[acp] => 3-Oxostearoyl-[acp]. Hexadecanoyl-[acp] + Malonyl-[acyl-carrier protein] <=> 3-Oxostearoyl-[acp] + Acyl-carrier protein + CO2 (R07762, EC 2.3.1.179). Catalysed by 3-oxoacyl-[acyl-carrier-protein] synthase II: fabF.
* 3-Oxostearoyl-[acp] => (3R)-3-Hydroxyoctadecanoyl-[acyl-carrier protein]. 3-Oxostearoyl-[acp] + NADPH + H+ <=> (3R)-3-Hydroxyoctadecanoyl-[acyl-carrier protein] + NADP+ (R07763, EC 1.1.1.100). Catalysed by 3-oxoacyl-[acyl-carrier protein] reductase: fabG.
* (3R)-3-Hydroxyoctadecanoyl-[acyl-carrier protein] => (2E)-Octadecenoyl-[acp]. (3R)-3-Hydroxyoctadecanoyl-[acyl-carrier protein] <=> (2E)-Octadecenoyl-[acp] + H2O (R07764, EC 2.3.1.-, 4.2.1.-). Catalysed by 3-hydroxyacyl-[acyl-carrier-protein] dehydratase: fabZ.
* (2E)-Octadecenoyl-[acp] => Octadecanoyl-[acyl-carrier protein]. (2E)-Octadecenoyl-[acp] + NADH + H+ <=> Octadecanoyl-[acyl-carrier protein] + NAD+ (R07765, EC 1.3.1.9). Catalysed by enoyl-[acyl-carrier protein] reductase I: fabI.

Modules complete in this genome:
* Fatty acid biosynthesis, initiation (M00082)
* Fatty acid biosynthesis, elongation (M00083)
